1496.5997.PATRIC.KEGGprot.bhi (csbl/cdifficile_diet_interactions), a genome-scale metabolic model of an organism or community that the file does not name: subsystems with one or two reactions
The model file names no subsystems; reactions are grouped by the subsystem or pathway that their identifiers have in BiGG, VMH, KEGG or MetaCyc, so a group may be only a fragment of its pathway.
The model names genes by KEGG entries, such as thp:BG95_01290. These are probably homologs, not this organism's own genes.

Biosynthesis of siderophore group nonribosomal peptides
- Isochorismate + H2O <-> 2,3-Dihydroxy-2,3-dihydrobenzoate + Pyruvate in the cytosol. Isochorismate pyruvate-hydrolase (EC 3.3.2.1), encoded by thp:BG95_01290.

C5-Branched dibasic acid metabolism
- S-Citramalate + Succinyl-CoA <-> L-Citramalyl-CoA + Succinate in the cytosol. Succinyl-CoA:citramalate CoA-transferase (EC 2.8.3.7), encoded by cau:Caur_0178.

Carbon fixation pathways in prokaryotes
- L-Malate + Succinyl-CoA <-> Malyl-CoA + Succinate in the cytosol. Succinyl-Coa:Malate Coa-Transferase (EC 2.8.3.-, 2.8.3.22), encoded by cau:Caur_0178.
- Corrinoid + H+ + 5-Methyltetrahydrofolate <-> Methylcorrinoid + Tetrahydrofolate in the cytosol. 5-Methyltetrahydrofolate:Corrinoid Co-Methyltransferase (EC 2.1.1.-, 2.1.1.258, 2.3.1.169), encoded by cdf:CD630_07270.

pyruvate fermentation to acetate and lactate I
- NAD + CoA + Pyruvate <-> NADH + CO2 + Acetyl-CoA in the cytosol. Pyruvate Dehydrogenase (EC 1.2.1.-, 1.2.1.M10, 1.2.4.1), encoded by cdf:CD630_07230 or cdf:CD630_00390 or cdf:CD630_00380 or lhf:JCM16775_0837 or lgo:JCM16774_1759.

superpathway of cytosolic glycolysis (plants), pyruvate dehydrogenase and TCA cycle
- NAD + CoA + 2-Oxoglutarate <-> NADH + CO2 + Succinyl-CoA in the cytosol. 2-Oxoglutarate dehydrogenase complex (EC 1.2.1.M9, 1.2.4.2, 1.8.1.4), encoded by cdf:CD630_07230 or cdf:CD630_00390.

cyanate degradation
- H+ + H2CO3 <-> H2O + CO2 in the cytosol. Carbonic acid hydro-lyase (EC 4.2.1.1), encoded by cdf:CD630_22130 or aza:AZKH_0511.

molybdenum cofactor biosynthesis
- Molybdopterin + ATP <-> 5'-O-{[({[(5aR,8R,9aR)-2-amino-4-oxo-6-sulfanyl-7-sulfido-3,5,5a,8,9a,10-hexahydro-4H-pyrano[3,2-g]pteridin-8-yl]methoxy}phosphinato)oxy]phosphinato}adenosine + PPi in the cytosol. ATP:molybdopterin adenylyltransferase (EC 2.7.7.75), encoded by pdc:CDIF630_01900 or psub:Pelsub_P1356.
- Molybdate + H+ + 5'-O-{[({[(5aR,8R,9aR)-2-amino-4-oxo-6-sulfanyl-7-sulfido-3,5,5a,8,9a,10-hexahydro-4H-pyrano[3,2-g]pteridin-8-yl]methoxy}phosphinato)oxy]phosphinato}adenosine <-> Mo-molybdopterin + H2O + AMP in the cytosol. Adenylyl-Molybdopterin:Molybdate Molybdate Transferase (Amp-Forming) (EC 2.10.1.1), encoded by aai:AARI_04680 or vsh:BSZ05_14525 or dde:Dde_3228 or iva:Isova_2221 or jaz:YQ44_04480 or lxl:KDY119_02433 or cdf:CD630_10810.

Carbon fixation in photosynthetic organisms
- D-fructose-6-phosphate + Glyceraldehyde3-phosphate <-> D-Xylulose5-phosphate + D-Erythrose4-phosphate in the cytosol. Transketolase, Putative (EC 2.2.1.1), encoded by cdf:CD630_34600 or rfa:A3L23_04943 or cdf:CD630_23220 or apv:Apar_0129 or cdf:CD630_23210 or cdf:CD630_34590.
- Glycerone-phosphate + D-Erythrose4-phosphate <-> Sedoheptulose 1,7-bisphosphate in the cytosol. Sedoheptulose 1,7-Bisphosphate D-Glyceraldehyde-3-Phosphate-Lyase (EC 4.1.2.-, 4.1.2.13), encoded by cdc:CD196_0388 or cdc:CD196_2932.

enterobacterial common antigen biosynthesis
- UDP-N-acetylglucosamine + Undecaprenylphosphate <-> Undecaprenyl diphospho N-acetyl-glucosamine + UMP in the cytosol. Udp-N-Acetyl-D-Glucosamine:Undecaprenyl-Phosphate N-Acetyl-D-Glucosamine Phosphotransferase (EC 2.7.8.33), encoded by pdc:CDIF630_01367.

Naphthalene degradation
- (2-Naphthyl)methanol + NAD <-> 2-Naphthaldehyde + NADH + H+ in the cytosol. Alcohol:Nad+ Oxidoreductase (EC 1.1.1.1), encoded by pdc:CDIF630_03291 or phy:AJ81_06075 or pdc:CDIF630_03250 or toc:Toce_0214 or cdf:CD630_03340.
- 1-Naphthalenemethanol + NAD <-> 1-Naphthaldehyde + NADH + H+ in the cytosol. 1-Hydroxymethylnaphthalene:Nad+ Oxidoreductase (EC 1.1.1.1), encoded by pdc:CDIF630_03291 or phy:AJ81_06075 or pdc:CDIF630_03250 or toc:Toce_0214 or cdf:CD630_03340.

Phosphonate and phosphinate metabolism
- Ciliatine + Pyruvate <-> Phosphonoacetaldehyde + L-Alanine in the cytosol. (2-Aminoethyl)phosphonate:pyruvate aminotransferase (EC 2.6.1.37), encoded by cdf:CD630_07400.
- Phosphonoacetaldehyde + H2O -> Phosphate + H+ + Acetaldehyde in the cytosol. 2-Phosphonoacetaldehyde phosphonohydrolase (EC 3.11.1.1), encoded by cdc:CD196_2693.

Biosynthesis of ansamycins
- ribose-5-phosphate + Aminofructose 6-phosphate <-> Iminoerythrose 4-phosphate + Sedoheptulose7-phosphate in the cytosol. 1-deoxy-1-imino-D-erythrose 4-phosphate synthase (EC 2.2.1.1), encoded by cdf:CD630_34600 or rfa:A3L23_04943 or cdf:CD630_23220 or apv:Apar_0129 or cdf:CD630_23210 or cdf:CD630_34590.

superpathway of (Kdo)2-lipid A biosynthesis
- D-Ribulose5-phosphate <-> D-Arabinose5-phosphate in the cytosol. D-Arabinose-5-Phosphate Aldose-Ketose-Isomerase (EC 5.3.1.13), encoded by vsa:VSAL_I0503 or pdc:CDIF630_03951 or pdc:CDIF630_03312 or ncb:C0V82_16690.

S-methyl-5'-thioadenosine degradation III
- H2O + H+ + 5-Methylthioadenosine <-> 5'-Deoxy-5'-methylthioinosine + NH3 in the cytosol. S-Methyl-5'-Thioadenosine Amidohydrolase (EC 3.5.4.31), encoded by abao:BEQ56_08585 or cdf:CD630_20820 or cdf:CD630_20890 or barc:AOA65_0527 or cdf:CD630_27050.

citrate lyase activation
- ATP + Dephospho-CoA <-> 2'-(5''-triphosphoribosyl)-3'-dephospho-CoA + Adenine in the cytosol. Atp:3'-Dephospho-Coa 5-Triphosphoribosyltransferase (EC 2.4.2.52, 2.7.8.25), encoded by auh:AWM75_07060.

Fatty acid elongation
- H2O + Palmitoyl-CoA -> CoA + H+ + Palmitate in the cytosol. Palmitoyl-Coa Deacylase (EC 3.1.2.2, 3.1.2.22), encoded by hhy:Halhy_3688 or rst:ATY39_10555.
- Acetyl-CoA + Butyryl-CoA <-> 3-Oxohexanoyl-CoA + CoA in the cytosol. Acetyl-Coa C-Acyltransferase, Putative / 3-Ketoacyl-Coa Thiolase, Putative (EC 2.3.1.16, 2.3.1.9), encoded by cdf:CD630_29700 or cdc:CD196_2517 or cdf:CD630_10590.

Tropane, piperidine and pyridine alkaloid biosynthesis
- (E)-Cinnamoyl-CoA + PLCT <-> (R)-Phenyllactyl-CoA + (E)-Cinnamate + H+ in the cytosol. (E)-cinnamoyl-CoA:(R)-phenyllactate CoA-transferase (EC 2.8.3.17), encoded by cby:CLM_3725 or piv:NCTC13079_00074.

Carotenoid biosynthesis
- Lycopene -> gamma-Carotene in the cytosol. Lycopene Beta-Cyclase (EC 5.5.1.19), encoded by ava:Ava_4521.

Biosynthesis of vancomycin group antibiotics
- (S)-4-Hydroxymandelate + FMN <-> FMNH2 + 4-Hydroxybenzoylformate in the cytosol. rxn04482, encoded by pdc:CDIF630_01416 or pdc:CDIF630_02628.

Caprolactam degradation
- 2-Oxepanone + H2O -> 6-Hydroxyhexanoate + H+ in the cytosol. epsilon-Caprolactone lactonohydrolase (EC 3.1.1.-, 3.1.1.17), encoded by kphy:AOZ06_24390 or lmoi:VV02_16325.
- N-Cyclohexylformamide + H+ <-> Cyclohexyl isocyanide + H2O in the cytosol. N-cyclohexylformamide hydro-lyase (EC 4.2.1.103), encoded by mey:TM49_15320 or atp:ATR_0560.

Inositol phosphate metabolism
- (+)-chiro-inositol + NAD <-> (2R,3R,4S,5S,6R)-2,3,4,5,6-pentahydroxycyclohexanone + NADH + H+ in the cytosol. D-Chiro-Inositol:Nad+ Oxidoreductase (EC 1.1.1.18, 1.1.1.369), encoded by str:Sterm_4008 or phy:AJ81_08215.
- scyllo-Inositol + NADP <-> NADPH + H+ + 2-Inosose in the cytosol. scyllo-inositol:NADP+ oxidoreductase (EC 1.1.1.-, 1.1.1.371), encoded by cdf:CD630_28550.

Arachidonic acid metabolism
- 15(S)-HPETE + 2 GSH -> Oxidized glutathione + 15(S)-HETE + H2O in the cytosol. Glutathione: 15-HPETE oxidoreductase (EC 1.11.1.9), encoded by hyh:D3Y59_01250.
- 5(S)-HPETE + 2 GSH -> 5-HETE + H2O + Oxidized glutathione in the cytosol. Glutathione: 5-HPETE oxidoreductase (EC 1.11.1.9), encoded by hyh:D3Y59_01250.

Aminoacyl-tRNA biosynthesis
- Glu-tRNA(Gln) + H2O + ATP + L-Glutamine <-> Gln-tRNA(Gln) + ADP + Phosphate + L-Glutamate + H+ in the cytosol. Glu-Trna(Gln):L-Glutamine Amido-Ligase(Adp-Forming) (EC 6.3.5.7), encoded by meth:MBMB1_0186.

Butirosin and neomycin biosynthesis
- NAD + FMNH2 <-> NADH + FMN + H+ in the cytosol. FMNH2:NAD+ oxidoreductase (EC 1.5.1.-, 1.5.1.29, 1.5.1.39), encoded by fpa:FPR_06350 or bay:RBAM_004110.
- NADPH + FMN + H+ <-> NADP + FMNH2 in the cytosol. FMN reductase (EC 1.5.1.-, 1.5.1.29, 1.5.1.38), encoded by fpa:FPR_06350 or bmur:ABE28_013650 or bay:RBAM_004110.

trehalose degradation I (low osmolarity)
- H2O + Trehalose 6-phosphate <-> beta-D-Glucose + beta-D-Glucose 6-phosphate in the cytosol. R06113 (EC 3.2.1.122, 3.2.1.93), encoded by cdf:CD630_30910 or pdc:CDIF630_01494 or elp:P12B_c3817 or cdf:CD630_08640 or cdf:CD630_30600 or cdf:CD630_25090.

Metabolism of xenobiotics by cytochrome P450
- Chloral hydrate + NADH + H+ <-> Trichloroethanol + H2O + NAD in the cytosol. Trichloroethanol:NAD+ oxidoreductase (EC 1.1.1.1), encoded by phy:AJ81_06075 or toc:Toce_0214.

Retinol metabolism
- Retinol + NAD <-> Retinal + NADH + H+ in the cytosol. Retinol Dehydrogenase (EC 1.1.1.1, 1.1.1.105), encoded by phy:AJ81_06075 or toc:Toce_0214.

Steroid degradation
- 1,4-Androstadiene-3,17-dione + NADH + O2 + H+ -> 9alpha-Hydroxyandrosta-1,4-diene-3,17-dione + H2O + NAD in the cytosol. Androsta-1,4-Diene-3,17-Dione,Nadh:Oxygen Oxidoreductase (9Alpha-Hydroxylating) (EC 1.14.13.142), encoded by gmr:GmarT_59890.

Steroid hormone biosynthesis
- Estrone 3-sulfate + H2O -> Estrone + Sulfate + H+ in the cytosol. Estrone 3-sulfate sulfohydrolase (EC 3.1.6.1, 3.1.6.2), encoded by vir:X953_15095.

vancomycin resistance I
- ATP + D-Alanine + D-Lactate <-> (2R)-2-(D-Alanyloxy)propanoic acid + ADP + Phosphate in the cytosol. D-Alanine:(R)-Lactate Ligase (Adp-Forming) (EC 6.1.2.1), encoded by efa:EF2294.

N-Glycan biosynthesis
- GDP-mannose + Dolichyl phosphate + H+ <-> Dolichyl phosphate D-mannose + GDP in the cytosol. GDPmannose:dolichyl-phosphate O-beta-D-mannosyltransferase (EC 2.4.1.83), encoded by hals:D7D81_14135 or clg:Calag_0379.

acetyl-CoA fermentation to butanoate II
- 3-Hydroxybutanoyl-CoA + NADP <-> NADPH + H+ + Acetoacetyl-CoA in the cytosol. (S)-3-Hydroxybutanoyl-CoA:NADP+ oxidoreductase (EC 1.1.1.157, 1.1.1.36), encoded by cdf:CD630_10580.

glycerol degradation V
- Glycerone + Phosphoenolpyruvate -> Pyruvate + Glycerone-phosphate in the cytosol. Phosphoenolpyruvate:glycerone phosphotransferase (EC 2.7.1.121), encoded by alf:CFBP5473_16445 or mant:BHD05_11420 or aua:M673_19535.

Xylene degradation
- 2-Hydroxy-5-methyl-cis,cis-muconic semialdehyde + H2O -> 2-Hydroxy-cis-hex-2,4-dienoate + Formate + H+ in the cytosol. 2-Hydroxy-5-methyl-cis,cis-muconic-semialdehyde formylhydrolase (EC 3.7.1.9), encoded by pnp:IJ22_48610.

lactose degradation II
- 3-Ketolactose + H2O <-> 3-Keto-beta-D-galactose + beta-D-Glucose in the cytosol. 3-Ketolactose Hydrolase (EC 3.2.1.23), encoded by mbas:ALGA_0699.

Geraniol degradation
- 3-Hydroxy-3-(4-methylpent-3-en-1-yl)glutaryl-CoA <-> 7-Methyl-3-oxo-6-octenoyl-CoA + Acetate in the cytosol. 3-Hydroxy-3-(4-Methylpent-3-En-1-Yl)Glutaryl-Coa Acetate-Lyase (7-Methyl-3-Oxooct-6-Enoyl-Coa-Forming) (EC 4.1.3.26, 4.1.3.4), encoded by cdf:CD630_07970.

Biosynthesis of 12-, 14- and 16-membered macrolides
- dTDP-L-mycarose + Demethyllactenocin <-> Demethylmacrocin + dTDP in the cytosol. Dtdp-L-Mycarose:Demethyllactenocin 4'-O-Alpha-Mycarosyltransferase (EC 2.4.1.-), encoded by ag:AAD41824.

nylon-6 oligomer degradation
- N-(6-Aminohexanoyl)-6-aminohexanoate + H2O <-> 2 Epsilcapramine in the cytosol. N-(6-Aminohexanoyl)-6-aminohexanoate amidohydrolase (EC 3.5.1.46), encoded by arr:ARUE_c40930.

dTDP-3-acetamido-alpha-D-fucose biosynthesis
- dTDP-4-oxo-6-deoxy-D-glucose <-> TDP-3-keto-6-deoxy--alphaD-galactose in the cytosol. Dtdp-4-Dehydro-6-Deoxy-Alpha-D-Glucopyranose:Dtdp-3-Dehydro-6-Deoxy-Alpha-D-Galactopyranose Isomerase (EC 5.3.2.3), encoded by ag:AAS55720.
- dTDP-3-amino-3,6-dideoxy-alpha-D-galactopyranose + 2-Oxoglutarate <-> TDP-3-keto-6-deoxy--alphaD-galactose + L-Glutamate in the cytosol. Dtdp-3-Amino-3,6-Dideoxy-Alpha-D-Galactopyranose:2-Oxoglutarate Aminotransferase (EC 2.6.1.90), encoded by ag:AAS55722.

Ether lipid metabolism
- Plasmenylethanolamine + H2O <-> 2-Acyl-1-(1-alkenyl)-sn-glycero-3-phosphate + H+ + Aminoethanol in the cytosol. R07385 (EC 3.1.4.4), encoded by dex:HWD60_04795.

assimilatory sulfate reduction II
- 6 Oxidized-ferredoxins + 3 H2O + H2S <-> 6 Reduced-ferredoxins + 6 H+ + Sulfite in the cytosol. SULFITE-REDUCTASE-FERREDOXIN-RXN (EC 1.8.7.1), no gene assigned.

nitrogen fixation I (ferredoxin)
- 16 H2O + 16 ATP + N2 + 8 Reduced-ferredoxins <-> 16 ADP + 16 Phosphate + 2 NH3 + 6 H+ + H2 + 8 Oxidized-ferredoxins in the cytosol. NITROGENASE-RXN (EC 1.18.6.1), no gene assigned.

nitrate reduction I (denitrification)
- Nitrite [extracellular] + Nitrate [extracellular] <-> Nitrate [cytosol] + Nitrite [cytosol]. Trans-Rxn0-239.Cp, no gene assigned.

ATP biosynthesis
- H2O [extracellular] + ATP [cytosol] + 3 H+ [extracellular] <-> ADP [cytosol] + Phosphate [cytosol] + 4 H+ [cytosol]. Coupling Factors (F0, F1 And Cf1) (EC 3.6.3.14, 7.1.2.2), no gene assigned.

L-methionine biosynthesis IV (archaea)
- 3 H+ + H2S + L-Aspartate4-semialdehyde + 2 Reduced-ferredoxins <-> H2O + Homocysteine + 2 Oxidized-ferredoxins in the cytosol. rxn41427_c (EC 2.8.1.m), no gene assigned.

oleoresin monoterpene volatiles biosynthesis
- Geranyldiphosphate -> PPi + H+ + (-)-beta-Phellandrene in the cytosol. (-)-Beta-Phellandrene Synthase (EC 4.2.3.52), no gene assigned.

poly(ribitol phosphate) wall teichoic acid biosynthesis I (B. subtilis)
- Undecaprenyl diphospho N-acetyl-glucosamine + UDP-N-acetyl-D-mannosamine <-> N-Acetyl-beta-D-mannosaminyl-1,4-N-acetyl-D- glucosaminyldiphosphoundecaprenol + UDP in the cytosol. Udp-N-Acetyl-D-Mannosamine:N-Acetyl-Beta-D-Glucosaminyldiphosphoundecaprenol Beta-1,4-N-Acetylmannosaminyltransferase (EC 2.4.1.187), no gene assigned.

4-aminophenol degradation
- H2O + H+ + p-Aminophenol <-> NH3 + Quinol in the cytosol. benzene-1,4-diol synthase (EC 3.5.4.-), no gene assigned.

L-lysine biosynthesis I
- Pyruvate + L-Aspartate4-semialdehyde -> Dihydrodipicolinate + 2 H2O + H+ in the cytosol. L-Aspartate-4-Semialdehyde Hydro-Lyase (Adding Pyruvate And Cyclizing) (EC 4.2.1.52), no gene assigned.

iron reduction and absorption
- 2 Fe2+ [extracellular] <-> 2 Fe2+ [cytosol]. RXN-9458.ce, no gene assigned.